AGORA2 Lactobacillus paracasei subsp paracasei Lpp17: Reactions with no subsystem
Organism: Lactobacillus paracasei subsp paracasei Lpp17
2 reactions.

reaction | equation | compartment | EC | gene rule | PMID
4HBZORy: 4 hydroxybenzoate NADPH oxygen oxidoreductase 1 hydroxylating decarboxylating | 4-hydroxybenzoate + 2 H+ + NADPH + O2 → CO2 + H2O + Hydroquinone + NADP+ | cytoplasm | - | - | -
bio1 | 0.0030965 10-Formyltetrahydrofolate + 0.0030965 2-Demethylmenaquinone 8 + 0.0030965 5-Methyltetrahydrofolate + 0.0030965 acyl carrier protein + 0.025011 Peptidoglycan polymer (n subunits) + 0.0030965 Adenosylcobalamin + 0.42793 L-alanine + 0.0030965 S-Adenosyl-L-methionine + 0.2467 L-arginine + 0.20083 L-asparagine + 0.20083 L-aspartate + 40.1102 ATP + 0.0030965 calcium(2+) + 0.0030965 Chloride + 0.010648 cardiolipin (tetraoctadecanoyl, n-C18:0) + 0.010648 cardiolipin (14-methyl-hexadecanoyl, anteiso-C17) + 0.010648 cardiolipin (15-methyl-hexadecanoyl, iso-C17) + 0.0030965 CoA + 0.0030965 Co2+ + 0.084104 CTP + 0.0030965 Cu2+ + 0.076147 L-cysteine + 0.017175 dATP + 0.014868 dCTP + 0.014868 dGTP + DNA replication + 0.017175 dTTP + 0.0030965 FAD + 0.0030965 Fe2+ + 0.0030965 Fe3+ + 0.21909 L-glutamine + 0.21909 L-glutamate + 0.50987 Glycine + 0.001806 glycerol teichoic acid (n=45), linked, unsubstituted + 0.001806 glycerol teichoic acid (n=45), linked, D-ala substituted + 0.001806 glycerol teichoic acid (n=45), linked, glucose substituted + 0.0030965 Reduced glutathione + 0.13541 GTP + 35.5403 H2O + 0.079264 L-histidine + 0.2418 L-isoleucine + 0.0030965 potassium + 0.37539 L-leucine + 0.28544 L-lysine + 0.1278 L-methionine + 0.0030965 magnesium + 0.0030965 Mn2+ + 0.0030965 Menaquinone 8 + 0.0030965 NAD+ + 0.0030965 NADP+ + 0.010648 phosphatidylethanolamine (dioctadecanoyl, n-C18:0) + 0.010648 Phosphatidylethanolamine (14-methyl-hexadecanoyl, anteiso-C17) + 0.010648 Phosphatidylethanolamine (15-methyl-hexadecanoyl, iso-C17) + 0.010648 Phosphatidylglycerol (dioctadecanoyl, n-C18:0) + 0.010648 Phosphatidylglycerol (14-methyl-hexadecanoyl, anteiso-C17) + 0.010648 Phosphatidylglycerol (15-methyl-hexadecanoyl, iso-C17) + 0.15452 L-phenylalanine + 0.0030965 Protoheme + 0.18435 L-proline + Protein biosynthesis + 0.0030965 Putrescine + 0.0030965 Pyridoxal 5-phosphate + 0.0030965 Ubiquinone-8 + 0.0030965 Riboflavin + RNA transcription + 0.17946 L-serine + 0.0030965 Siroheme + 0.0030965 sulfate + 0.0030965 Spermidine + 0.001885 minor teichoic acid (acetylgalactosamine glucose phosphate, n=30) + 0.001806 teichuronic acid (GlcA + GalNac, 45 repeating unit) + 0.0030965 5,6,7,8-Tetrahydrofolate + 0.0030965 Thiamine diphosphate + 0.21107 L-threonine + 0.047202 L-tryptophan + 0.12068 L-tyrosine + 0.025011 Undecaprenyl diphosphate + 0.001806 UDP-D-glucuronate + 0.090832 UTP + 0.35223 L-valine + 0.0030965 Zinc → 0.025011 Peptidoglycan polymer (n-1 subunits) + 40 ADP + 0.0030965 apoprotein + Produced biomass + 0.0030965 Cobinamide + 0.0030965 5,6-Dimethylbenzimidazole + 40 H+ + 39.9969 phosphate + 0.4846 Diphosphate | cytoplasm | - | - | -